One subsystem of 1380767.3 (emmamglass/PATHGENN), a genome-scale metabolic model of Campylobacter jejuni subsp. jejuni 00-2426: 3 reactions and 2 genes.
The model file names no subsystems; reactions are grouped by the subsystem or pathway that their identifiers have in BiGG, VMH, KEGG or MetaCyc, so a group may be only a fragment of its pathway.
Identifiers like elp:P12B_c3817 are KEGG genes, often of other species, which seem to stand in for this genome's matching genes.

1. Maltose-6'-phosphate 6-phosphoglucohydrolase, EC 3.2.1.122
   maltose-6-phosphate + H2O <-> ALPHA-D-GLUCOSE + 6-O-phosphonato-alpha-D-glucopyranose  (cytosol)
   Genes: elp:P12B_c3817

2. Alpha,Alpha-Trehalose-6-Phosphate Phosphoglucohydrolase, EC 3.2.1.122
   Trehalose 6-phosphate + H2O <-> ALPHA-D-GLUCOSE + 6-O-phosphonato-alpha-D-glucopyranose  (cytosol)
   Genes: elp:P12B_c3817

3. UDP glucuronic epimerase, EC 5.1.3.6
   UDPglucuronate <-> UDPgalacturonate  (cytosol)
   Genes: deo:CAY53_10930

Genes: elp:P12B_c3817, deo:CAY53_10930

Subsystem: Starch and sucrose metabolism